One subsystem of Generated by homology with MetaCyc database (JunGeng/Microbiota-D3), a genome-scale metabolic model of Edwardsiella tarda: 3 reactions and 4 genes.

1. CDP-diacylglycerol glycerol-3-phosphate 3-phosphatidyltransferase;phosphatidylglycerophosphate synthase;CDP-diacylglycerol--glycerol-3-phosphate 3-phosphatidyltransferase;phosphatidylglycerolphosphate synthase, EC 2.7.8.5
   CDP-DAG + sn-glycerol 3-phosphate → CMP + 1-(3-sn-phosphatidyl)-sn-glycerol 3-phosphate + H+  (system)
   Genes: pgsA
   Rhea 12593; KEGG R01801

2. phosphatidylglycerophosphatase;phosphatidylglycerolphosphate phosphatase, EC 3.1.3.27
   1-(3-sn-phosphatidyl)-sn-glycerol 3-phosphate + H2O → L-1-PHOSPHATIDYL-GLYCEROL + phosphate  (system)
   Genes: WP_005283006.1 or pgpA
   Rhea 16725; KEGG R02029

3. cardiolipin synthase
   2 L-1-PHOSPHATIDYL-GLYCEROL → CARDIOLIPIN + glycerol  (system)
   Genes: cls
   Rhea 31451; KEGG R07390

Genes: cls, pgsA, WP_005283006.1, pgpA

Subsystem: cardiolipin biosynthesis I